Path2Models BMID000000141903: Lipopolysaccharide biosynthesis
Organism: Caldicellulosiruptor lactoaceticus 6A
1 reaction and 1 gene.
The model assigns no subsystems; reactions are grouped by the KEGG pathway of their KEGG reaction, so a group may be only a fragment of its pathway. Arrows are two-way because the pipeline did not curate directions.

1. 3-Deoxy-D-manno-octulosonate-8-phosphate 8-phosphohydrolase (MNXR3175_i), EC 3.1.3.45
   phosphate + 3-deoxy-D-manno-octulosonate <-> 8-phosphonato-3-deoxy-D-manno-oct-2-ulosonate(3-) + H2O  (intracellular)
   Genes: MetaCyc_GHP3_1099_MONOMER